Transport, Inner Membrane in an organism or community that the file does not name
Subsystem of NceranaePA08_1199 (maureencarey/paradigm), a genome-scale metabolic model of an organism or community that the file does not name. It holds 40 reactions and 6 genes.
The model file names no subsystems; reactions are grouped by the subsystem or pathway that their identifiers have in BiGG, VMH, KEGG or MetaCyc, so a group may be only a fragment of its pathway.

1. Phosphatidylethanolamine transport via ABC system (n-C16:0, periplasm) (PE160abcppc)
   ATP [cytoplasm] + H2O [cytoplasm] + Phosphatidylethanolamine (dihexadecanoyl, n-C16:0) [cytoplasm] => ADP [cytoplasm] + H+ [cytoplasm] + Phosphatidylethanolamine (dihexadecanoyl, n-C16:0) [extracellular] + Phosphate [cytoplasm]
   Genes: AAJ76_4700012172-t41_1-p1 or AAJ76_4700014292-t41_1-p1 or AAJ76_4700020061-t41_1-p1

2. Phosphatidylethanolamine transport via ABC system (n-C16:1, periplasm) (PE161abcppc)
   ATP [cytoplasm] + H2O [cytoplasm] + Phosphatidylethanolamine (dihexadec-9enoyl, n-C16:1) [cytoplasm] => ADP [cytoplasm] + H+ [cytoplasm] + Phosphatidylethanolamine (dihexadec-9enoyl, n-C16:1) [extracellular] + Phosphate [cytoplasm]
   Genes: AAJ76_4700012172-t41_1-p1 or AAJ76_4700014292-t41_1-p1 or AAJ76_4700020061-t41_1-p1

3. Phosphatidylglycerol transport via ABC system (n-C12:0, periplasm) (PG120abcppc)
   ATP [cytoplasm] + H2O [cytoplasm] + Phosphatidylglycerol (didodecanoyl, n-C12:0) [cytoplasm] => ADP [cytoplasm] + H+ [cytoplasm] + Phosphatidylglycerol (didodecanoyl, n-C12:0) [extracellular] + Phosphate [cytoplasm]
   Genes: AAJ76_4700012172-t41_1-p1 or AAJ76_4700014292-t41_1-p1 or AAJ76_4700020061-t41_1-p1

4. Phosphatidylglycerol transport via ABC system (n-C14:0, periplasm) (PG140abcppc)
   ATP [cytoplasm] + H2O [cytoplasm] + Phosphatidylglycerol (ditetradecanoyl, n-C14:0) [cytoplasm] => ADP [cytoplasm] + H+ [cytoplasm] + Phosphatidylglycerol (ditetradecanoyl, n-C14:0) [extracellular] + Phosphate [cytoplasm]
   Genes: AAJ76_4700012172-t41_1-p1 or AAJ76_4700014292-t41_1-p1 or AAJ76_4700020061-t41_1-p1

5. Phosphatidylglycerol transport via ABC system (n-C18:1, periplasm) (PG181abcppc)
   ATP [cytoplasm] + H2O [cytoplasm] + Phosphatidylglycerol (dioctadec-11-enoyl, n-C18:1) [cytoplasm] => ADP [cytoplasm] + H+ [cytoplasm] + Phosphatidylglycerol (dioctadec-11-enoyl, n-C18:1) [extracellular] + Phosphate [cytoplasm]
   Genes: AAJ76_4700012172-t41_1-p1 or AAJ76_4700014292-t41_1-p1 or AAJ76_4700020061-t41_1-p1

6. Phosphatidylglycerophosphate transport via ABC system (n-C16:1, periplasm) (PGP161abcppc)
   ATP [cytoplasm] + H2O [cytoplasm] + Phosphatidylglycerophosphate (dihexadec-9-enoyl, n-C16:1) [cytoplasm] => ADP [cytoplasm] + H+ [cytoplasm] + Phosphatidylglycerophosphate (dihexadec-9-enoyl, n-C16:1) [extracellular] + Phosphate [cytoplasm]
   Genes: AAJ76_4700012172-t41_1-p1 or AAJ76_4700014292-t41_1-p1 or AAJ76_4700020061-t41_1-p1

7. Phosphatidylglycerophosphate transport via ABC system (n-C18:0, periplasm) (PGP180abcppc)
   ATP [cytoplasm] + H2O [cytoplasm] + Phosphatidylglycerophosphate (dioctadecanoyl, n-C18:0) [cytoplasm] => ADP [cytoplasm] + H+ [cytoplasm] + Phosphatidylglycerophosphate (dioctadecanoyl, n-C18:0) [extracellular] + Phosphate [cytoplasm]
   Genes: AAJ76_4700012172-t41_1-p1 or AAJ76_4700014292-t41_1-p1 or AAJ76_4700020061-t41_1-p1

8. Phosphatidate transport via ABC system (n-C12:0, periplasm) (PA120abcppc)
   ATP [cytoplasm] + H2O [cytoplasm] + 1,2-didodecanoyl-sn-glycerol 3-phosphate [cytoplasm] => ADP [cytoplasm] + H+ [cytoplasm] + 1,2-didodecanoyl-sn-glycerol 3-phosphate [extracellular] + Phosphate [cytoplasm]
   Genes: AAJ76_4700012172-t41_1-p1 or AAJ76_4700014292-t41_1-p1 or AAJ76_4700020061-t41_1-p1

9. KDO(2)-lipid IV A transport via ABC system (periplasm) (K2L4Aabcppc)
   ATP [cytoplasm] + H2O [cytoplasm] + KDO(2)-lipid IV(A) [cytoplasm] => ADP [cytoplasm] + H+ [cytoplasm] + KDO(2)-lipid IV(A) [extracellular] + Phosphate [cytoplasm]
   Genes: AAJ76_4700012172-t41_1-p1 or AAJ76_4700014292-t41_1-p1 or AAJ76_4700020061-t41_1-p1

10. Phosphatidate transport via ABC system (n-C18:0, periplasm) (PA180abcppc)
   ATP [cytoplasm] + H2O [cytoplasm] + 1,2-dioctadecanoyl-sn-glycerol 3-phosphate [cytoplasm] => ADP [cytoplasm] + H+ [cytoplasm] + 1,2-dioctadecanoyl-sn-glycerol 3-phosphate [extracellular] + Phosphate [cytoplasm]
   Genes: AAJ76_4700012172-t41_1-p1 or AAJ76_4700014292-t41_1-p1 or AAJ76_4700020061-t41_1-p1

11. Phosphatidate transport via ABC system (n-C18:1, periplasm) (PA181abcppc)
   ATP [cytoplasm] + H2O [cytoplasm] + 1,2-dioctadec-11-enoyl-sn-glycerol 3-phosphate [cytoplasm] => ADP [cytoplasm] + H+ [cytoplasm] + 1,2-dioctadec-11-enoyl-sn-glycerol 3-phosphate [extracellular] + Phosphate [cytoplasm]
   Genes: AAJ76_4700012172-t41_1-p1 or AAJ76_4700014292-t41_1-p1 or AAJ76_4700020061-t41_1-p1

12. Phosphatidylethanolamine transport via ABC system (n-C12:0, periplasm) (PE120abcppc)
   ATP [cytoplasm] + H2O [cytoplasm] + Phosphatidylethanolamine (didodecanoyl, n-C12:0) [cytoplasm] => ADP [cytoplasm] + H+ [cytoplasm] + Phosphatidylethanolamine (didodecanoyl, n-C12:0) [extracellular] + Phosphate [cytoplasm]
   Genes: AAJ76_4700012172-t41_1-p1 or AAJ76_4700014292-t41_1-p1 or AAJ76_4700020061-t41_1-p1

13. Phosphatidylethanolamine transport via ABC system (n-C18:0, periplasm) (PE180abcppc)
   ATP [cytoplasm] + H2O [cytoplasm] + Phosphatidylethanolamine (dioctadecanoyl, n-C18:0) [cytoplasm] => ADP [cytoplasm] + H+ [cytoplasm] + Phosphatidylethanolamine (dioctadecanoyl, n-C18:0) [extracellular] + Phosphate [cytoplasm]
   Genes: AAJ76_4700012172-t41_1-p1 or AAJ76_4700014292-t41_1-p1 or AAJ76_4700020061-t41_1-p1

14. Phosphatidylethanolamine transport via ABC system (n-C18:1, periplasm) (PE181abcppc)
   ATP [cytoplasm] + H2O [cytoplasm] + Phosphatidylethanolamine (dioctadec-11-enoyl, n-C18:1) [cytoplasm] => ADP [cytoplasm] + H+ [cytoplasm] + Phosphatidylethanolamine (dioctadec-11-enoyl, n-C18:1) [extracellular] + Phosphate [cytoplasm]
   Genes: AAJ76_4700012172-t41_1-p1 or AAJ76_4700014292-t41_1-p1 or AAJ76_4700020061-t41_1-p1

15. Phosphatidylglycerol transport via ABC system (n-C14:1, periplasm) (PG141abcppc)
   ATP [cytoplasm] + H2O [cytoplasm] + Phosphatidylglycerol (ditetradec-7-enoyl, n-C14:1) [cytoplasm] => ADP [cytoplasm] + H+ [cytoplasm] + Phosphatidylglycerol (ditetradec-7-enoyl, n-C14:1) [extracellular] + Phosphate [cytoplasm]
   Genes: AAJ76_4700012172-t41_1-p1 or AAJ76_4700014292-t41_1-p1 or AAJ76_4700020061-t41_1-p1

16. Phosphatidylglycerol transport via ABC system (n-C18:0, periplasm) (PG180abcppc)
   ATP [cytoplasm] + H2O [cytoplasm] + Phosphatidylglycerol (dioctadecanoyl, n-C18:0) [cytoplasm] => ADP [cytoplasm] + H+ [cytoplasm] + Phosphatidylglycerol (dioctadecanoyl, n-C18:0) [extracellular] + Phosphate [cytoplasm]
   Genes: AAJ76_4700012172-t41_1-p1 or AAJ76_4700014292-t41_1-p1 or AAJ76_4700020061-t41_1-p1

17. Phosphatidylglycerophosphate transport via ABC system (n-C14:0, periplasm) (PGP140abcppc)
   ATP [cytoplasm] + H2O [cytoplasm] + Phosphatidylglycerophosphate (ditetradecanoyl, n-C14:0) [cytoplasm] => ADP [cytoplasm] + H+ [cytoplasm] + Phosphatidylglycerophosphate (ditetradecanoyl, n-C14:0) [extracellular] + Phosphate [cytoplasm]
   Genes: AAJ76_4700012172-t41_1-p1 or AAJ76_4700014292-t41_1-p1 or AAJ76_4700020061-t41_1-p1

18. Phosphatidate transport via ABC system (n-C16:1, periplasm) (PA161abcppc)
   ATP [cytoplasm] + H2O [cytoplasm] + 1,2-dihexadec-9-enoyl-sn-glycerol 3-phosphate [cytoplasm] => ADP [cytoplasm] + H+ [cytoplasm] + 1,2-dihexadec-9-enoyl-sn-glycerol 3-phosphate [extracellular] + Phosphate [cytoplasm]
   Genes: AAJ76_4700012172-t41_1-p1 or AAJ76_4700014292-t41_1-p1 or AAJ76_4700020061-t41_1-p1

19. Phosphatidylethanolamine transport via ABC system (n-C14:1, periplasm) (PE141abcppc)
   ATP [cytoplasm] + H2O [cytoplasm] + Phosphatidylethanolamine (ditetradec-7-enoyl, n-C14:1) [cytoplasm] => ADP [cytoplasm] + H+ [cytoplasm] + Phosphatidylethanolamine (ditetradec-7-enoyl, n-C14:1) [extracellular] + Phosphate [cytoplasm]
   Genes: AAJ76_4700012172-t41_1-p1 or AAJ76_4700014292-t41_1-p1 or AAJ76_4700020061-t41_1-p1

20. Phosphatidylglycerol transport via ABC system (n-C16:1, periplasm) (PG161abcppc)
   ATP [cytoplasm] + H2O [cytoplasm] + Phosphatidylglycerol (dihexadec-9-enoyl, n-C16:1) [cytoplasm] => ADP [cytoplasm] + H+ [cytoplasm] + Phosphatidylglycerol (dihexadec-9-enoyl, n-C16:1) [extracellular] + Phosphate [cytoplasm]
   Genes: AAJ76_4700012172-t41_1-p1 or AAJ76_4700014292-t41_1-p1 or AAJ76_4700020061-t41_1-p1

21. Coprogen transport via ABC system (periplasm) (CPGNabcppc)
   ATP [cytoplasm] + Coprogen [extracellular] + H2O [cytoplasm] => ADP [cytoplasm] + Coprogen [cytoplasm] + H+ [cytoplasm] + Phosphate [cytoplasm]
   Genes: AAJ76_210008340-t41_1-p1

22. Phosphatidylglycerophosphate transport via ABC system (n-C16:0, periplasm) (PGP160abcppc)
   ATP [cytoplasm] + H2O [cytoplasm] + Phosphatidylglycerophosphate (dihexadecanoyl, n-C16:0) [cytoplasm] => ADP [cytoplasm] + H+ [cytoplasm] + Phosphatidylglycerophosphate (dihexadecanoyl, n-C16:0) [extracellular] + Phosphate [cytoplasm]
   Genes: AAJ76_4700012172-t41_1-p1 or AAJ76_4700014292-t41_1-p1 or AAJ76_4700020061-t41_1-p1

23. Phosphatidylglycerophosphate transport via ABC system (n-C18:1, periplasm) (PGP181abcppc)
   ATP [cytoplasm] + H2O [cytoplasm] + Phosphatidylglycerophosphate (dioctadec-11-enoyl, n-C18:1) [cytoplasm] => ADP [cytoplasm] + H+ [cytoplasm] + Phosphatidylglycerophosphate (dioctadec-11-enoyl, n-C18:1) [extracellular] + Phosphate [cytoplasm]
   Genes: AAJ76_4700012172-t41_1-p1 or AAJ76_4700014292-t41_1-p1 or AAJ76_4700020061-t41_1-p1

24. Aerobactin transport via ABC system (periplasm) (ARBTNabcppc)
   Aerobactin [extracellular] + ATP [cytoplasm] + H2O [cytoplasm] => ADP [cytoplasm] + Aerobactin [cytoplasm] + H+ [cytoplasm] + Phosphate [cytoplasm]
   Genes: AAJ76_210008340-t41_1-p1

25. Phosphatidylserine transport via ABC system (n-C14:1, periplasm) (PS141abcppc)
   ATP [cytoplasm] + H2O [cytoplasm] + Phosphatidylserine (ditetradec-7-enoyl, n-C14:1) [cytoplasm] => ADP [cytoplasm] + H+ [cytoplasm] + Phosphate [cytoplasm] + Phosphatidylserine (ditetradec-7-enoyl, n-C14:1) [extracellular]
   Genes: AAJ76_4700020061-t41_1-p1

26. Phosphatidylserine transport via ABC system (n-C16:1, periplasm) (PS161abcppc)
   ATP [cytoplasm] + H2O [cytoplasm] + Phosphatidylserine (dihexadec-9-enoyl, n-C16:1) [cytoplasm] => ADP [cytoplasm] + H+ [cytoplasm] + Phosphate [cytoplasm] + Phosphatidylserine (dihexadec-9-enoyl, n-C16:1) [extracellular]
   Genes: AAJ76_4700020061-t41_1-p1

27. Phosphatidylethanolamine transport via ABC system (n-C14:0, periplasm) (PE140abcppc)
   ATP [cytoplasm] + H2O [cytoplasm] + Phosphatidylethanolamine (ditetradecanoyl, n-C14:0) [cytoplasm] => ADP [cytoplasm] + H+ [cytoplasm] + Phosphatidylethanolamine (ditetradecanoyl, n-C14:0) [extracellular] + Phosphate [cytoplasm]
   Genes: AAJ76_4700012172-t41_1-p1 or AAJ76_4700014292-t41_1-p1 or AAJ76_4700020061-t41_1-p1

28. 1,4-alpha-D-glucan transport via ABC system (periplasm) (14GLUCANabcppc)
   1,4-alpha-D-glucan [extracellular] + ATP [cytoplasm] + H2O [cytoplasm] => 1,4-alpha-D-glucan [cytoplasm] + ADP [cytoplasm] + H+ [cytoplasm] + Phosphate [cytoplasm]
   Genes: AAJ76_1000124730-t41_1-p1

29. Phosphatidylglycerol transport via ABC system (n-C16:0, periplasm) (PG160abcppc)
   ATP [cytoplasm] + H2O [cytoplasm] + Phosphatidylglycerol (dihexadecanoyl, n-C16:0) [cytoplasm] => ADP [cytoplasm] + H+ [cytoplasm] + Phosphatidylglycerol (dihexadecanoyl, n-C16:0) [extracellular] + Phosphate [cytoplasm]
   Genes: AAJ76_4700012172-t41_1-p1 or AAJ76_4700014292-t41_1-p1 or AAJ76_4700020061-t41_1-p1

30. Phosphatidylglycerophosphate transport via ABC system (n-C12:0, periplasm) (PGP120abcppc)
   ATP [cytoplasm] + H2O [cytoplasm] + Phosphatidylglycerophosphate (didodecanoyl, n-C12:0) [cytoplasm] => ADP [cytoplasm] + H+ [cytoplasm] + Phosphatidylglycerophosphate (didodecanoyl, n-C12:0) [extracellular] + Phosphate [cytoplasm]
   Genes: AAJ76_4700012172-t41_1-p1 or AAJ76_4700014292-t41_1-p1 or AAJ76_4700020061-t41_1-p1

31. Phosphatidylglycerophosphate transport via ABC system (n-C14:1, periplasm) (PGP141abcppc)
   ATP [cytoplasm] + H2O [cytoplasm] + Phosphatidylglycerophosphate (ditetradec-7-enoyl, n-C14:1) [cytoplasm] => ADP [cytoplasm] + H+ [cytoplasm] + Phosphatidylglycerophosphate (ditetradec-7-enoyl, n-C14:1) [extracellular] + Phosphate [cytoplasm]
   Genes: AAJ76_4700012172-t41_1-p1 or AAJ76_4700014292-t41_1-p1 or AAJ76_4700020061-t41_1-p1

32. Iron (III) transport via ABC system (GTP) (periplasm) (FE3Gabcppc)
   Iron (Fe3+) [extracellular] + GTP [cytoplasm] + H2O [cytoplasm] => Iron (Fe3+) [cytoplasm] + GDP [cytoplasm] + H+ [cytoplasm] + Phosphate [cytoplasm]
   Genes: AAJ76_200082894-t41_1-p1

33. Phosphatidylserine transport via ABC system (n-C18:1, periplasm) (PS181abcppc)
   ATP [cytoplasm] + H2O [cytoplasm] + Phosphatidylserine (dioctadec-11-enoyl, n-C18:1) [cytoplasm] => ADP [cytoplasm] + H+ [cytoplasm] + Phosphate [cytoplasm] + Phosphatidylserine (dioctadec-11-enoyl, n-C18:1) [extracellular]
   Genes: AAJ76_4700020061-t41_1-p1

34. Phosphatidylserine transport via ABC system (n-C14:0, periplasm) (PS140abcppc)
   ATP [cytoplasm] + H2O [cytoplasm] + Phosphatidylserine (ditetradecanoyl, n-C14:0) [cytoplasm] => ADP [cytoplasm] + H+ [cytoplasm] + Phosphate [cytoplasm] + Phosphatidylserine (ditetradecanoyl, n-C14:0) [extracellular]
   Genes: AAJ76_4700020061-t41_1-p1

35. Phosphatidylserine transport via ABC system (n-C18:0, periplasm) (PS180abcppc)
   ATP [cytoplasm] + H2O [cytoplasm] + Phosphatidylserine (dioctadecanoyl, n-C18:0) [cytoplasm] => ADP [cytoplasm] + H+ [cytoplasm] + Phosphate [cytoplasm] + Phosphatidylserine (dioctadecanoyl, n-C18:0) [extracellular]
   Genes: AAJ76_4700020061-t41_1-p1

36. Phosphatidate transport via ABC system (n-C14:1, periplasm) (PA141abcppc)
   ATP [cytoplasm] + H2O [cytoplasm] + 1,2-ditetradec-7-enoyl-sn-glycerol 3-phosphate [cytoplasm] => ADP [cytoplasm] + H+ [cytoplasm] + 1,2-ditetradec-7-enoyl-sn-glycerol 3-phosphate [extracellular] + Phosphate [cytoplasm]
   Genes: AAJ76_4700012172-t41_1-p1 or AAJ76_4700014292-t41_1-p1 or AAJ76_4700020061-t41_1-p1

37. Phosphatidylserine transport via ABC system (n-C12:0, periplasm) (PS120abcppc)
   ATP [cytoplasm] + H2O [cytoplasm] + Phosphatidylserine (didodecanoyl, n-C12:0) [cytoplasm] => ADP [cytoplasm] + H+ [cytoplasm] + Phosphate [cytoplasm] + Phosphatidylserine (didodecanoyl, n-C12:0) [extracellular]
   Genes: AAJ76_4700020061-t41_1-p1

38. Phosphatidylserine transport via ABC system (n-C16:0, periplasm) (PS160abcppc)
   ATP [cytoplasm] + H2O [cytoplasm] + Phosphatidylserine (dihexadecanoyl, n-C16:0) [cytoplasm] => ADP [cytoplasm] + H+ [cytoplasm] + Phosphate [cytoplasm] + Phosphatidylserine (dihexadecanoyl, n-C16:0) [extracellular]
   Genes: AAJ76_4700020061-t41_1-p1

39. Phosphatidate transport via ABC system (n-C14:0, periplasm) (PA140abcppc)
   ATP [cytoplasm] + H2O [cytoplasm] + 1,2-ditetradecanoyl-sn-glycerol 3-phosphate [cytoplasm] => ADP [cytoplasm] + H+ [cytoplasm] + 1,2-ditetradecanoyl-sn-glycerol 3-phosphate [extracellular] + Phosphate [cytoplasm]
   Genes: AAJ76_4700012172-t41_1-p1 or AAJ76_4700014292-t41_1-p1 or AAJ76_4700020061-t41_1-p1

40. Phosphatidate transport via ABC system (n-C16:0, periplasm) (PA160abcppc)
   ATP [cytoplasm] + H2O [cytoplasm] + 1,2-dihexadecanoyl-sn-glycerol 3-phosphate [cytoplasm] => ADP [cytoplasm] + H+ [cytoplasm] + 1,2-dihexadecanoyl-sn-glycerol 3-phosphate [extracellular] + Phosphate [cytoplasm]
   Genes: AAJ76_4700012172-t41_1-p1 or AAJ76_4700014292-t41_1-p1 or AAJ76_4700020061-t41_1-p1